Pyrimidine metabolism in Bacillus thuringiensis Bt407
Subsystem of Path2Models BMID000000142354, a genome-scale metabolic model of Bacillus thuringiensis Bt407. It holds 69 reactions and 59 genes.
The model assigns no subsystems; reactions are grouped by the KEGG pathway of their KEGG reaction, so a group may be only a fragment of its pathway. Arrows are two-way because the pipeline did not curate directions.

reaction | equation | compartment | EC | gene rule | PMID
MNXR56029_i: ATP:UMP phosphotransferase | UDP + ADP <=> ATP + UMP(2-) | intracellular | 2.7.4.14, 2.7.4.22, 2.7.4.25, 2.7.4.4 | BTB_c17870 or BTB_c39500 or BTB_c15380 | -
MNXR56037_i: UMP:diphosphate phospho-alpha-D-ribosyltransferase | uracil + 5-phosphoribosyl diphosphate <=> diphosphate(3-) + UMP(2-) | intracellular | 2.4.2.9 | BTB_c40190 or BTB_c55160 | -
MNXR55810_i: Orotidine-5'-phosphate:diphosphate phospho-alpha-D-ribosyl-transferase | orotate + 5-phosphoribosyl diphosphate <=> diphosphate(3-) + orotidine 5'-phosphate(3-) | intracellular | 2.4.2.10 | BTB_c40100 | -
MNXR3967_i: orotidine-5'-phosphate carboxy-lyase (UMP-forming) | H(+) + orotidine 5'-phosphate(3-) <=> CO(2) + UMP(2-) | intracellular | 4.1.1.23 | BTB_c40110 | -
MNXR5306_i: ATP:uridine 5'-phosphotransferase | H(+) + ADP + UMP(2-) <=> uridine + ATP | intracellular | 2.7.1.48 | BTB_c31210 or BTB_c31600 or BTB_c45200 | -
MNXR59210_i: UTP:uridine 5'-phosphotransferase | 2 H(+) + UDP + UMP(2-) <=> UTP (3-) + uridine | intracellular | 2.7.1.48 | BTB_c31210 or BTB_c31600 or BTB_c45200 | -
MNXR56043_i: GTP:uridine 5'-phosphotransferase | H(+) + uridine + GTP <=> H(+) + GDP(2-) + UMP(2-) | intracellular | 2.7.1.48 | BTB_c31210 or BTB_c31600 or BTB_c45200 | -
MNXR55181_i: GTP:cytidine 5'-phosphotransferase | H(+) + cytidine + GTP <=> H(+) + GDP(2-) + CMP | intracellular | 2.7.1.-, 2.7.1.48 | BTB_c31210 or BTB_c31600 or BTB_c45200 | -
MNXR56044_i: ITP:uridine 5'-phosphotransferase | 2 H(+) + UMP(2-) + IDP <=> uridine + ITP(3-) | intracellular | 2.7.1.48 | BTB_c31210 or BTB_c31600 or BTB_c45200 | -
MNXR59209_i: ITP:cytidine 5'-phosphotransferase | 2 H(+) + CMP + IDP <=> cytidine + ITP(3-) | intracellular | 2.7.1.48 | BTB_c31210 or BTB_c31600 or BTB_c45200 | -
MNXR1376_i: ATP:cytidine 5'-phosphotransferase | H(+) + CMP + ADP <=> ATP + cytidine | intracellular | 2.7.1.-, 2.7.1.48, 2.7.1.76 | BTB_c31210 or BTB_c31600 or BTB_c45200 | -
MNXR59163_i: UTP:cytidine 5'-phosphotransferase | 2 H(+) + UDP + CMP <=> UTP (3-) + cytidine | intracellular | 2.7.1.48 | BTB_c31210 or BTB_c31600 or BTB_c45200 | -
MNXR59265_i: dATP:cytidine 5'-phosphotransferase | H(+) + CMP + dADP <=> dATP + cytidine | intracellular | 2.7.1.48 | BTB_c31210 or BTB_c31600 or BTB_c45200 | -
MNXR59318_i: dGTP:cytidine 5'-phosphotransferase | 2 H(+) + CMP + dGDP <=> cytidine + dGTP(3-) | intracellular | 2.7.1.48 | BTB_c31210 or BTB_c31600 or BTB_c45200 | -
MNXR59319_i: dTTP:cytidine 5'-phosphotransferase | 2 H(+) + dTDP + CMP <=> cytidine + dTTP(3-) | intracellular | 2.7.1.48 | BTB_c31210 or BTB_c31600 or BTB_c45200 | -
MNXR59359_i: dCTP:cytidine 5'-phosphotransferase | 2 H(+) + CMP + dCDP <=> cytidine + dCTP(3-) | intracellular | 2.7.1.48 | BTB_c31210 or BTB_c31600 or BTB_c45200 | -
MNXR59360_i: dUTP:cytidine 5'-phosphotransferase | 2 H(+) + CMP + dUDP <=> cytidine + dUTP(3-) | intracellular | 2.7.1.48 | BTB_c31210 or BTB_c31600 or BTB_c45200 | -
MNXR3877_i: Cytidine-5'-monophosphate phosphohydrolase | H2O + CMP <=> cytidine + phosphate | intracellular | 3.1.3.1, 3.1.3.2, 3.1.3.5 | BTB_c32100 or BTB_c42370 | -
MNXR1374_i: Cytidine aminohydrolase | H(+) + H2O + cytidine <=> NH4(+) + uridine | intracellular | 3.5.4.5 | BTB_c18740 or BTB_c44420 | -
MNXR1317_i: UTP:ammonia ligase (ADP-forming) | 2 H(+) + CTP(3-) + ADP + phosphate <=> UTP (3-) + NH4(+) + ATP | intracellular | 6.3.4.2 | BTB_c55400 | -
MNXR1461_i: dCMP aminohydrolase | H(+) + H2O + dCMP(2-) <=> NH4(+) + dUMP | intracellular | 3.5.4.12, 3.5.4.14 | BTB_c44680 | -
MNXR56041_i: ATP:dUMP phosphotransferase | dUDP + ADP <=> dUMP + ATP | intracellular | 2.7.4.14, 2.7.4.22, 2.7.4.25, 2.7.4.4, 2.7.4.9, 2.7.4.- | BTB_c00360 | -
MNXR1812_i: ATP:deoxyuridine 5'-phosphotransferase | H(+) + dUMP + ADP <=> ATP + 2'-deoxyuridine | intracellular | 2.7.1.21, 2.7.1.76 | BTB_c55320 | -
MNXR1478_i: Deoxycytidine aminohydrolase | H(+) + H2O + 2'-deoxycytidine <=> NH4(+) + 2'-deoxyuridine | intracellular | 3.5.4.14, 3.5.4.5 | BTB_c18740 or BTB_c44420 | -
MNXR1813_i: deoxyuridine:orthophosphate 2-deoxy-D-ribosyltransferase | 2'-deoxyuridine + phosphate <=> uracil + 2-deoxy-alpha-D-ribose 1-phosphate(2-) | intracellular | 2.4.2.1, 2.4.2.2, 2.4.2.23, 2.4.2.4 | BTB_c15040 or BTB_c42230 | -
MNXR5095_i: 5,10-Methylenetetrahydrofolate:dUMP C-methyltransferase | (6R)-5,10-methylenetetrahydrofolate + dUMP <=> dTMP + dihydrofolate(2-) | intracellular | 2.1.1.45 | BTB_c22680 | -
MNXR55303_i: ATP:dTMP phosphotransferase | dTDP + ADP <=> dTMP + ATP | intracellular | 2.7.4.12, 2.7.4.9 | BTB_c00360 | -
MNXR3878_i: Thymidylate 5'-phosphohydrolase | H2O + dTMP <=> thymidine + phosphate | intracellular | 3.1.3.35, 3.1.3.5 | BTB_c32100 or BTB_c42370 | -
MNXR5091_i: ATP:thymidine 5'-phosphotransferase | H(+) + dTMP + ADP <=> ATP + thymidine | intracellular | 2.7.1.21 | BTB_c55320 | -
MNXR1816_i: dUTP nucleotidohydrolase | H2O + dUTP(3-) <=> H(+) + diphosphate(3-) + dUMP | intracellular | 3.6.1.19, 3.6.1.23 | BTB_c46410 | -
MNXR59158_i: UTP:RNA uridylyltransferase | diphosphate(3-) + A 3'-phosphopolynucleotide <=> UTP (3-) + A 3'-phosphopolynucleotide | intracellular | 2.7.7.48, 2.7.7.52, 2.7.7.6 | BTB_c01240 or BTB_c01250 or BTB_c01590 or BTB_c39960 or BTB_c55410 | -
MNXR59153_i: polyribonucleotide:phosphate uridylyltransferase | UDP + A 3'-phosphopolynucleotide <=> A 3'-phosphopolynucleotide + phosphate | intracellular | 2.7.7.8 | BTB_c39320 | -
MNXR59157_i: CTP:RNA cytidylyltransferase (DNA-directed) | A 3'-phosphopolynucleotide + CTP(3-) <=> diphosphate(3-) + A 3'-phosphopolynucleotide | intracellular | 2.7.7.48, 2.7.7.6 | BTB_c01240 or BTB_c01250 or BTB_c01590 or BTB_c39960 or BTB_c55410 | -
MNXR59155_i: polyribonucleotide:phosphate cytidylyltransferase | CDP + A 3'-phosphopolynucleotide <=> A 3'-phosphopolynucleotide + phosphate | intracellular | 2.7.7.8 | BTB_c39320 | -
MNXR14584_i: Deoxycytidine triphosphate:DNA deoxynucleotidyltransferase (DNA-directed) | diphosphate(3-) + DNA <=> dCTP(3-) + DNA | intracellular | 2.7.7.7 | BTB_502p06290 or BTB_c00020 or BTB_c00240 or BTB_c00370 or BTB_c19230 or BTB_c28000 or BTB_c36910 or BTB_c39430 or BTB_c44650 or BTB_c47380 or BTB_c47560 | -
MNXR59354_i: dCTP:uridine 5'-phosphotransferase | 2 H(+) + dCDP + UMP(2-) <=> uridine + dCTP(3-) | intracellular | 2.7.1.48 | BTB_c31210 or BTB_c31600 or BTB_c45200 | -
MNXR4649_i: 2'-Deoxyuridine 5'-triphosphate:oxydized-thioredoxin 2'-oxidoreductase | thioredoxin + CTP(3-) <=> thioredoxin disulfide + H2O + dCTP(3-) | intracellular | 1.17.4.2 | BTB_c36830 | -
MNXR55764_i: ATP:dCDP phosphotransferase | H(+) + ATP + dCDP <=> dCTP(3-) + ADP | intracellular | 2.7.4.6 | BTB_c15560 | -
MNXR55892_i: 2'-Deoxyuridine 5'-diphosphate:oxidized-thioredoxin 2'-oxidoreductase | thioredoxin + UDP <=> thioredoxin disulfide + H2O + dUDP | intracellular | 1.17.4.1 | BTB_c13960 or BTB_c13970 | -
MNXR59355_i: dUTP:uridine 5'-phosphotransferase | 2 H(+) + dUDP + UMP(2-) <=> uridine + dUTP(3-) | intracellular | 2.7.1.48 | BTB_c31210 or BTB_c31600 or BTB_c45200 | -
MNXR4651_i: 2'-Deoxyuridine 5'-triphosphate:oxydized-thioredoxin 2'-oxidoreductase | thioredoxin disulfide + H2O + dUTP(3-) <=> UTP (3-) + thioredoxin | intracellular | 1.17.4.2 | BTB_c36830 | -
MNXR5117_i: NADPH:oxidized-thioredoxin oxidoreductase | H(+) + thioredoxin disulfide + NADPH <=> thioredoxin + NADP(+) | intracellular | 1.6.4.5, 1.8.1.9 | BTB_c04020 or BTB_c15350 or BTB_c50940 or BTB_c53520 | -
MNXR55890_i: 2'-Deoxycytidine diphosphate:oxidized-thioredoxin 2'-oxidoreductase | thioredoxin + CDP <=> thioredoxin disulfide + H2O + dCDP | intracellular | 1.17.4.1 | BTB_c13960 or BTB_c13970 | -
MNXR55188_i: ATP:dCMP phosphotransferase | dCDP + ADP <=> dCMP(2-) + ATP | intracellular | 2.7.4.14, 2.7.4.25, 2.7.4.- | BTB_c15380 | -
MNXR1459_i: ATP:deoxycitidine 5'-phosphotransferase | H(+) + dCMP(2-) + ADP <=> ATP + 2'-deoxycytidine | intracellular | 2.7.1.145, 2.7.1.21, 2.7.1.74, 2.7.1.76 | BTB_c00200 | -
MNXR3876_i: 2'-Deoxycytidine 5'-monophosphate phosphohydrolase | H2O + dCMP(2-) <=> 2'-deoxycytidine + phosphate | intracellular | 3.1.3.-, 3.1.3.5 | BTB_c32100 or BTB_c42370 | -
MNXR55753_i: dCDP nucleotidohydrolase | H2O + dCDP <=> H(+) + dCMP(2-) + phosphate | intracellular | 3.6.1.12, 3.6.1.15, 3.6.1.19, 3.6.1.6, 3.6.1.9 | BTB_c15380 | -
MNXR55759_i: ATP:UDP phosphotransferase | H(+) + UDP + ATP <=> UTP (3-) + ADP | intracellular | 2.7.4.6 | BTB_c15560 | -
MNXR32700_i: UTP:L-glutamine amido-ligase (ADP-forming) | 2 H(+) + CTP(3-) + ADP + L-glutamate + phosphate <=> UTP (3-) + H2O + ATP + L-glutamine zwitterion | intracellular | 6.3.4.2 | BTB_c55400 | -
MNXR33037_i: hydrogen-carbonate:L-glutamine amido-ligase (ADP-forming, carbamate-phosphorylating) | H2O + 2 ATP + L-glutamine zwitterion + bicarbonate <=> 2 H(+) + carbamoyl phosphate(2-) + 2 ADP + L-glutamate + phosphate | intracellular | 6.3.5.5 | BTB_c40140 or BTB_c40150 | -
MNXR856_i: carbamoyl-phosphate:L-aspartate carbamoyltransferase | H(+) + N-carbamoyl-L-aspartate(2-) + phosphate <=> carbamoyl phosphate(2-) + L-aspartate(1-) | intracellular | 2.1.3.2 | BTB_c40170 | -
MNXR3903_i: Uridine triphosphate pyrophosphohydrolase | H(+) + diphosphate(3-) + UMP(2-) <=> UTP (3-) + H2O | intracellular | 3.1.3.31, 3.1.4.1, 3.6.1.19, 3.6.1.23, 3.6.1.8, 3.6.1.9 | BTB_c46410 | -
MNXR55763_i: ATP:dUDP phosphotransferase | H(+) + ATP + dUDP <=> dUTP(3-) + ADP | intracellular | 2.7.4.6 | BTB_c15560 | -
MNXR59266_i: dATP:uridine 5'-phosphotransferase | H(+) + dADP + UMP(2-) <=> dATP + uridine | intracellular | 2.7.1.48 | BTB_c31210 or BTB_c31600 or BTB_c45200 | -
MNXR59295_i: dGTP:uridine 5'-phosphotransferase | 2 H(+) + dGDP + UMP(2-) <=> uridine + dGTP(3-) | intracellular | 2.7.1.48 | BTB_c31210 or BTB_c31600 or BTB_c45200 | -
MNXR59320_i: dTTP:uridine 5'-phosphotransferase | 2 H(+) + dTDP + UMP(2-) <=> uridine + dTTP(3-) | intracellular | 2.7.1.48 | BTB_c31210 or BTB_c31600 or BTB_c45200 | -
MNXR14585_i: deoxythymidine triphosphate:DNA deoxynucleotidyltransferase (DNA-directed) | diphosphate(3-) + DNA <=> dTTP(3-) + DNA | intracellular | 2.7.7.7 | BTB_502p06290 or BTB_c00020 or BTB_c00240 or BTB_c00370 or BTB_c19230 or BTB_c28000 or BTB_c36910 or BTB_c39430 or BTB_c44650 or BTB_c47380 or BTB_c47560 | -
MNXR55761_i: ATP:dTDP phosphotransferase | H(+) + dTDP + ATP <=> dTTP(3-) + ADP | intracellular | 2.7.4.6 | BTB_c15560 | -
MNXR3875_i: Uridine 5'-monophosphate phosphohydrolase | H2O + UMP(2-) <=> uridine + phosphate | intracellular | 3.1.3.1, 3.1.3.2, 3.1.3.25, 3.1.3.31, 3.1.3.5, 3.1.4.16 | BTB_c32100 or BTB_c42370 | -
MNXR4547_i: Cytidine:orthophosphate alpha-D-ribosyltransferase | cytidine + phosphate <=> alpha-D-ribose 1-phosphate(2-) + cytosine | intracellular | 2.4.2.2 | BTB_c18730 or BTB_c42220 | -
MNXR57736_i: Cytidine ribohydrolase | H2O + cytidine <=> beta-D-ribose + cytosine | intracellular | 3.2.2.1, 3.2.2.3, 3.2.2.8 | BTB_c18730 or BTB_c42220 | -
MNXR9364_i: (S)-dihydroorotate:fumarate oxidoreductase | orotate + succinate(2-) <=> (S)-dihydroorotate + fumarate(2-) | intracellular | 1.3.98.1 | BTB_c40120 | -
MNXR1576_i: (S)-dihydroorotate amidohydrolase | H2O + (S)-dihydroorotate <=> H(+) + N-carbamoyl-L-aspartate(2-) | intracellular | 3.5.2.3 | BTB_c40160 or BTB_c50070 | -
MNXR59294_i: (S)-dihydroorotate:quinone oxidoreductase | orotate + a quinol <=> a quinone + (S)-dihydroorotate | intracellular | 1.3.5.2 | BTB_c40120 | -
MNXR5700_i: (S)-dihydroorotate:NAD+ oxidoreductase | H(+) + NADH(2-) + orotate <=> (S)-dihydroorotate + NAD(+) | intracellular | 1.3.1.14, 1.3.3.2, 1.3.99.11 | BTB_c40120 | -
MNXR55760_i: ATP:CDP phosphotransferase | H(+) + CDP + ATP <=> CTP(3-) + ADP | intracellular | 2.7.4.3, 2.7.4.6 | BTB_c15560 | -
MNXR55182_i: ATP:CMP phosphotransferase | CDP + ADP <=> ATP + CMP | intracellular | 2.7.4.14, 2.7.4.25, 2.7.4.3 | BTB_c15380 | -
MNXR34_i: 2',3'-Cyclic UMP 3'-nucleotidohydrolase | H2O + 2',3'-cyclic UMP <=> H(+) + 3'-UMP | intracellular | 3.1.4.16 | BTB_c28490 or BTB_c37660 or BTB_c42590 | -
MNXR35_i: 2',3'-Cyclic CMP 3'-nucleotidohydrolase | H2O + 2',3'-cyclic CMP <=> H(+) + 3'-CMP | intracellular | 3.1.4.16 | BTB_c28490 or BTB_c37660 or BTB_c42590 | -

Genes: BTB_c13960, BTB_c13970, BTB_c17870, BTB_c39500, BTB_c15380, BTB_c40140, BTB_c40150, BTB_c40170, BTB_c40160, BTB_c50070, BTB_c40120, BTB_c40100, BTB_c39320, BTB_c01240, BTB_c01250, BTB_c01590, BTB_c39960, BTB_c55410, BTB_c15560, BTB_c55400, BTB_c40190, BTB_c55160, BTB_c31210, BTB_c31600, BTB_c45200, BTB_c32100, BTB_c42370, BTB_c18740, BTB_c44420, BTB_c18730, BTB_c42220, BTB_c04020, BTB_c15350, BTB_c50940, BTB_c53520, BTB_c36830, BTB_502p06290, BTB_c00020, BTB_c00240, BTB_c00370, BTB_c19230, BTB_c28000, BTB_c36910, BTB_c39430, BTB_c44650, BTB_c47380, BTB_c47560, BTB_c00200, BTB_c44680, BTB_c00360, BTB_c55320, BTB_c15040, BTB_c42230, BTB_c22680, BTB_c40110, BTB_c28490, BTB_c37660, BTB_c42590, BTB_c46410